# Nucleotide metabolism - Legionella sainthelensi
KEGG pathway lsh01232
Organism: Legionella sainthelensi (Prokaryotes > Bacteria > other Gammaproteobacteria > Legionella)
The steps and any description are KEGG's general ones. This genome's genes are matched to them by orthology.
Class: Pathway map

[Deoxyribonucleotide biosynthesis, ADP/GDP/CDP/UDP => dATP/dGTP/dCTP/dUTP (module M00053, complete in this genome)]
1. ADP => dADP. dADP + Thioredoxin disulfide + H2O <=> Thioredoxin + ADP (R02017, EC 1.17.4.1). Catalysed by ribonucleoside-diphosphate reductase alpha chain: CAB17_14965; ribonucleoside-diphosphate reductase beta chain: CAB17_14970.
2. dADP <=> dATP. ATP + dADP <=> ADP + dATP (R01137, EC 2.7.4.6). Catalysed by nucleoside-diphosphate kinase: CAB17_14505.
3. New starting compound: GDP => dGDP. dGDP + Thioredoxin disulfide + H2O <=> GDP + Thioredoxin (R02019, EC 1.17.4.1). Catalysed by ribonucleoside-diphosphate reductase alpha chain: CAB17_14965; ribonucleoside-diphosphate reductase beta chain: CAB17_14970.
4. dGDP <=> dGTP. ATP + dGDP <=> ADP + dGTP (R01857, EC 2.7.4.6). Catalysed by nucleoside-diphosphate kinase: CAB17_14505.
5. New starting compound: CDP => dCDP. dCDP + Thioredoxin disulfide + H2O <=> Thioredoxin + CDP (R02024, EC 1.17.4.1). Catalysed by ribonucleoside-diphosphate reductase alpha chain: CAB17_14965; ribonucleoside-diphosphate reductase beta chain: CAB17_14970.
6. dCDP <=> dCTP. ATP + dCDP <=> ADP + dCTP (R02326, EC 2.7.4.6). Catalysed by nucleoside-diphosphate kinase: CAB17_14505.
7. New starting compound: UDP <=> dUDP. dUDP + Thioredoxin disulfide + H2O <=> Thioredoxin + UDP (R02018, EC 1.17.4.1). Catalysed by ribonucleoside-diphosphate reductase alpha chain: CAB17_14965; ribonucleoside-diphosphate reductase beta chain: CAB17_14970.
8. dUDP <=> dUTP. ATP + dUDP <=> ADP + dUTP (R02331, EC 2.7.4.6). Catalysed by nucleoside-diphosphate kinase: CAB17_14505.

[Pyrimidine deoxyribonucleotide biosynthesis, UDP => dTTP (module M00938, complete in this genome)]
1. UDP <=> dUDP. Reaction R02018 (CAB17_14965, CAB17_14970), as in step 7 of module M00053.
2. dUDP <=> dUTP. Reaction R02331 (CAB17_14505), as in step 8 of module M00053.
3. dUTP => dUMP. dUTP + H2O <=> dUMP + Diphosphate (R02100, EC 3.6.1.23). Catalysed by dUTP diphosphatase: CAB17_01795.
4. dUMP => dTMP. dUMP + 5,10-Methylenetetrahydrofolate <=> Dihydrofolate + dTMP (R02101, EC 2.1.1.45). Catalysed by thymidylate synthase: CAB17_04945.
5. dTMP => dTDP. ATP + dTMP <=> ADP + dTDP (R02094, EC 2.7.4.9). Catalysed by dTMP kinase: CAB17_14750.
6. dTDP <=> dTTP. ATP + dTDP <=> ADP + dTTP (R02093, EC 2.7.4.6). Catalysed by nucleoside-diphosphate kinase: CAB17_14505.

[Guanine ribonucleotide biosynthesis, IMP => GDP,GTP (module M00050, complete in this genome)]
1. IMP => Xanthosine 5'-phosphate. IMP + NAD+ + H2O <=> Xanthosine 5'-phosphate + NADH + H+ (R01130, EC 1.1.1.205). Catalysed by IMP dehydrogenase: CAB17_05085, guaB (CAB17_16600).
2. Xanthosine 5'-phosphate => GMP. ATP + Xanthosine 5'-phosphate + Ammonia <=> AMP + Diphosphate + GMP (R01230, EC 6.3.5.2). Catalysed by GMP synthase (glutamine-hydrolysing): CAB17_16595. Alternatively: ATP + Xanthosine 5'-phosphate + L-Glutamine + H2O <=> AMP + Diphosphate + GMP + L-Glutamate (R01231, EC 6.3.5.2). Catalysed by GMP synthase (glutamine-hydrolysing): CAB17_16595.
3. GMP <=> GDP. ATP + GMP <=> ADP + GDP (R00332, EC 2.7.4.8). Catalysed by guanylate kinase: CAB17_08850.
4. GDP <=> GTP. ATP + GDP <=> ADP + GTP (R00330, EC 2.7.4.6). Catalysed by nucleoside-diphosphate kinase: CAB17_14505.

[Pyrimidine ribonucleotide biosynthesis, UMP => UDP/UTP,CDP/CTP (module M00052, complete in this genome)]
1. UMP <=> UDP. ATP + UMP <=> ADP + UDP (R00158, EC 2.7.4.22). Catalysed by uridylate kinase: CAB17_13525.
2. UDP <=> UTP. ATP + UDP <=> ADP + UTP (R00156, EC 2.7.4.6). Catalysed by nucleoside-diphosphate kinase: CAB17_14505.
3. UTP => CTP. ATP + UTP + Ammonia <=> ADP + Orthophosphate + CTP (R00571, EC 6.3.4.2). Catalysed by CTP synthase: CAB17_09440. Alternatively: ATP + UTP + L-Glutamine + H2O <=> ADP + Orthophosphate + CTP + L-Glutamate (R00573, EC 6.3.4.2). Catalysed by CTP synthase: CAB17_09440.
4. CTP <=> CDP. ATP + CDP <=> ADP + CTP (R00570, EC 2.7.4.6). Catalysed by nucleoside-diphosphate kinase: CAB17_14505.

[Adenine ribonucleotide biosynthesis, IMP => ADP,ATP (module M00049, complete in this genome)]
1. IMP => N6-(1,2-Dicarboxyethyl)-AMP. GTP + IMP + L-Aspartate <=> GDP + Orthophosphate + N6-(1,2-Dicarboxyethyl)-AMP (R01135, EC 6.3.4.4). Catalysed by adenylosuccinate synthase: CAB17_00310.
2. N6-(1,2-Dicarboxyethyl)-AMP => AMP. N6-(1,2-Dicarboxyethyl)-AMP <=> Fumarate + AMP (R01083, EC 4.3.2.2). Catalysed by adenylosuccinate lyase: CAB17_15655.
3. AMP <=> ADP. ATP + AMP <=> 2 ADP (R00127, EC 2.7.4.3). Catalysed by adenylate kinase: CAB17_14680.
4. ADP <=> ATP. ATP + NDP <=> ADP + Nucleoside triphosphate (R00331, EC 2.7.4.6). Catalysed by nucleoside-diphosphate kinase: CAB17_14505.

[Adenine ribonucleotide degradation, AMP => Urate (module M00958, partly present)]
1. AMP => IMP. Reaction R00181. No gene is listed for this step.
2. IMP => Inosine. IMP + H2O <=> Inosine + Orthophosphate (R01126, EC 3.1.3.5). Catalysed by 5'/3'-nucleotidase: surE (CAB17_09915).
3. From the substrate of step 1: AMP => Adenosine. AMP + H2O <=> Adenosine + Orthophosphate (R00183, EC 3.1.3.5). Catalysed by 5'/3'-nucleotidase: surE.
4. Adenosine => Inosine. Adenosine + H2O <=> Inosine + Ammonia (R01560, EC 3.5.4.4). Catalysed by adenosine deaminase: CAB17_00305, CAB17_00520; purine-nucleoside/S-methyl-5'-thioadenosine phosphorylase / adenosine deaminase: pgeF (CAB17_17020).
5. Inosine <=> Hypoxanthine. Inosine + Orthophosphate <=> Hypoxanthine + alpha-D-Ribose 1-phosphate (R01863, EC 2.4.2.1). Catalysed by purine-nucleoside phosphorylase: CAB17_13200; purine-nucleoside/S-methyl-5'-thioadenosine phosphorylase / adenosine deaminase: pgeF.
6. Hypoxanthine => Xanthine. Reaction R01768 or R01769. No gene is listed for this step.
7. Xanthine => Urate. Reaction R02103 or R02107. No gene is listed for this step.

[Guanine ribonucleotide degradation, GMP => Urate (module M00959, partly present)]
1. GMP => Guanosine. GMP + H2O <=> Guanosine + Orthophosphate (R01227, EC 3.1.3.5). Catalysed by 5'/3'-nucleotidase: surE.
2. Guanosine <=> Guanine. Guanosine + Orthophosphate <=> Guanine + alpha-D-Ribose 1-phosphate (R02147, EC 2.4.2.1). Catalysed by purine-nucleoside phosphorylase: CAB17_13200; purine-nucleoside/S-methyl-5'-thioadenosine phosphorylase / adenosine deaminase: pgeF.
3. Guanine => Xanthine. Reaction R01676. No gene is listed for this step.
4. Xanthine => Urate. Reaction R02103 or R02107. No gene is listed for this step.

[Further reactions]
- Adenine => Hypoxanthine. Adenine + H2O <=> Hypoxanthine + Ammonia (R01244, EC 3.5.4.2). Catalysed by adenine deaminase: CAB17_01965.
- Hypoxanthine => IMP. IMP + Diphosphate <=> Hypoxanthine + 5-Phospho-alpha-D-ribose 1-diphosphate (R01132, EC 2.4.2.8). Catalysed by hypoxanthine phosphoribosyltransferase: CAB17_14125.
- dGTP => Deoxyguanosine. dGTP + H2O <=> Deoxyguanosine + Triphosphate (R01856, EC 3.1.5.1). Catalysed by dGTPase: CAB17_10530.
- dGMP => Deoxyguanosine. dGMP + H2O <=> Deoxyguanosine + Orthophosphate (R01968, EC 3.1.3.5). Catalysed by 5'/3'-nucleotidase: surE.
- Deoxyguanosine <=> Guanine. Deoxyguanosine + Orthophosphate <=> Guanine + 2-Deoxy-D-ribose 1-phosphate (R01969, EC 2.4.2.1). Catalysed by purine-nucleoside phosphorylase: CAB17_13200.
- Guanine => GMP. GMP + Diphosphate <=> Guanine + 5-Phospho-alpha-D-ribose 1-diphosphate (R01229, EC 2.4.2.8). Catalysed by hypoxanthine phosphoribosyltransferase: CAB17_14125.
- dGMP <=> dGDP. ATP + dGMP <=> ADP + dGDP (R02090, EC 2.7.4.8). Catalysed by guanylate kinase: CAB17_08850.
- Uracil => UMP. UMP + Diphosphate <=> Uracil + 5-Phospho-alpha-D-ribose 1-diphosphate (R00966, EC 2.4.2.9). Catalysed by uracil phosphoribosyltransferase: CAB17_18415.
- UMP => Uridine. UMP + H2O <=> Uridine + Orthophosphate (R00963, EC 3.1.3.5). Catalysed by 5'/3'-nucleotidase: surE.
- Uridine => UMP. ATP + Uridine <=> ADP + UMP (R00964, EC 2.7.1.48). Catalysed by uridine kinase: CAB17_04345, CAB17_09470.
- Uridine => UMP. GTP + Uridine <=> GDP + UMP (R00968, EC 2.7.1.48). Catalysed by uridine kinase: CAB17_04345, CAB17_09470.
- CMP => Cytidine. CMP + H2O <=> Cytidine + Orthophosphate (R00511, EC 3.1.3.5). Catalysed by 5'/3'-nucleotidase: surE.
- Cytidine => CMP. ATP + Cytidine <=> ADP + CMP (R00513, EC 2.7.1.48). Catalysed by uridine kinase: CAB17_04345, CAB17_09470.
- CMP <=> CDP. ATP + CMP <=> ADP + CDP (R00512, EC 2.7.4.25). Catalysed by CMP/dCMP kinase: CAB17_13140.
- Cytidine => CMP. GTP + Cytidine <=> GDP + CMP (R00517, EC 2.7.1.48). Catalysed by uridine kinase: CAB17_04345, CAB17_09470.
- Cytidine => Uridine. Cytidine + H2O <=> Uridine + Ammonia (R01878, EC 3.5.4.5). Catalysed by cytidine deaminase: cdd (CAB17_13205).
- dUMP => dUDP. ATP + dUMP <=> ADP + dUDP (R02098, EC 2.7.4.9). Catalysed by dTMP kinase: CAB17_14750.
- dUMP => Deoxyuridine. dUMP + H2O <=> Deoxyuridine + Orthophosphate (R02102, EC 3.1.3.5). Catalysed by 5'/3'-nucleotidase: surE.
- Deoxyuridine => dUMP. ATP + Deoxyuridine <=> ADP + dUMP (R02099, EC 2.7.1.21). Catalysed by thymidine kinase: CAB17_04415.
- dCMP => Deoxycytidine. dCMP + H2O <=> Deoxycytidine + Orthophosphate (R01664, EC 3.1.3.5). Catalysed by 5'/3'-nucleotidase: surE.
- dCMP <=> dCDP. ATP + dCMP <=> ADP + dCDP (R01665, EC 2.7.4.25). Catalysed by CMP/dCMP kinase: CAB17_13140.
- Deoxycytidine => Deoxyuridine. Deoxycytidine + H2O <=> Deoxyuridine + Ammonia (R02485, EC 3.5.4.5). Catalysed by cytidine deaminase: cdd.
- dCTP => dUTP. dCTP + H2O <=> dUTP + Ammonia (R02325, EC 3.5.4.13). Catalysed by dCTP deaminase: CAB17_04655.
- dTMP => Thymidine. dTMP + H2O <=> Thymidine + Orthophosphate (R01569, EC 3.1.3.5). Catalysed by 5'/3'-nucleotidase: surE.
- Thymidine => dTMP. ATP + Thymidine <=> ADP + dTMP (R01567, EC 2.7.1.21). Catalysed by thymidine kinase: CAB17_04415.
- Thymidine <=> Thymine. Thymidine + Orthophosphate <=> Thymine + 2-Deoxy-D-ribose 1-phosphate (R01570, EC 2.4.2.4). Catalysed by thymidine phosphorylase: CAB17_16340.
- dTTP => dTMP. dTTP + H2O <=> dTMP + Diphosphate (R11323, EC 3.6.1.-). Catalysed by nucleoside triphosphate pyrophosphatase: CAB17_02585, maf (CAB17_17895).
- Adenosine <=> Adenine. Adenosine + Orthophosphate <=> Adenine + alpha-D-Ribose 1-phosphate (R01561, EC 2.4.2.1). Catalysed by purine-nucleoside phosphorylase: CAB17_13200; purine-nucleoside/S-methyl-5'-thioadenosine phosphorylase / adenosine deaminase: pgeF.
- Xanthine => Xanthosine 5'-phosphate. Xanthosine 5'-phosphate + Diphosphate <=> Xanthine + 5-Phospho-alpha-D-ribose 1-diphosphate (R02142, EC 2.4.2.8). Catalysed by hypoxanthine phosphoribosyltransferase: CAB17_14125.
- Xanthosine 5'-phosphate => Xanthosine. Xanthosine 5'-phosphate + H2O <=> Xanthosine + Orthophosphate (R02719, EC 3.1.3.5). Catalysed by 5'/3'-nucleotidase: surE.
- Xanthosine <=> Xanthine. Xanthosine + Orthophosphate <=> Xanthine + alpha-D-Ribose 1-phosphate (R02297, EC 2.4.2.1). Catalysed by purine-nucleoside phosphorylase: CAB17_13200.
- UTP => UMP. UTP + H2O <=> UMP + Diphosphate (R00662, EC 3.6.1.-). Catalysed by nucleoside triphosphate pyrophosphatase: CAB17_02585, maf.
- CTP => CMP. CTP + H2O <=> CMP + Diphosphate (R00515, EC 3.6.1.-). Catalysed by nucleoside triphosphate pyrophosphatase: CAB17_02585, maf.
- XTP => Xanthosine 5'-phosphate. XTP + H2O <=> Xanthosine 5'-phosphate + Diphosphate (R02720, EC 3.6.1.66). Catalysed by XTP/dITP diphosphohydrolase: rdgB (CAB17_01765).
- dIDP <=> dITP. ATP + dIDP <=> ADP + dITP (R03530, EC 2.7.4.6). Catalysed by nucleoside-diphosphate kinase: CAB17_14505.
- dITP => 2'-Deoxyinosine 5'-phosphate. dITP + H2O <=> 2'-Deoxyinosine 5'-phosphate + Diphosphate (R03531, EC 3.6.1.66). Catalysed by XTP/dITP diphosphohydrolase: rdgB.
- 2'-Deoxyinosine 5'-phosphate => Deoxyinosine. 2'-Deoxyinosine 5'-phosphate + H2O <=> Deoxyinosine + Orthophosphate (R12958, EC 3.1.3.5). Catalysed by 5'/3'-nucleotidase: surE.
- Deoxyinosine <=> Hypoxanthine. Deoxyinosine + Orthophosphate <=> Hypoxanthine + 2-Deoxy-D-ribose 1-phosphate (R02748, EC 2.4.2.1). Catalysed by purine-nucleoside phosphorylase: CAB17_13200.
- IDP <=> ITP. ATP + IDP <=> ADP + ITP (R00722, EC 2.7.4.6). Catalysed by nucleoside-diphosphate kinase: CAB17_14505.
- dAMP <=> dADP. ATP + dAMP <=> ADP + dADP (R01547, EC 2.7.4.3). Catalysed by adenylate kinase: CAB17_14680.
- dAMP => Deoxyadenosine. dAMP + H2O <=> Deoxyadenosine + Orthophosphate (R02088, EC 3.1.3.5). Catalysed by 5'/3'-nucleotidase: surE.
- Deoxyadenosine => Deoxyinosine. Deoxyadenosine + H2O <=> Deoxyinosine + Ammonia (R02556, EC 3.5.4.4). Catalysed by adenosine deaminase: CAB17_00305, CAB17_00520.
- Deoxyadenosine <=> Adenine. Deoxyadenosine + Orthophosphate <=> Adenine + 2-Deoxy-D-ribose 1-phosphate (R02557, EC 2.4.2.1). Catalysed by purine-nucleoside phosphorylase: CAB17_13200.

[Modules complete in this genome]
- Adenine ribonucleotide biosynthesis, IMP => ADP,ATP (M00049)
- Guanine ribonucleotide biosynthesis, IMP => GDP,GTP (M00050)
- Pyrimidine ribonucleotide biosynthesis, UMP => UDP/UTP,CDP/CTP (M00052)
- Deoxyribonucleotide biosynthesis, ADP/GDP/CDP/UDP => dATP/dGTP/dCTP/dUTP (M00053)
- Pyrimidine deoxyribonucleotide biosynthesis, UDP => dTTP (M00938)
